One subsystem of AGORA2 Sarcina nov ERR171270, a genome-scale metabolic model of Sarcina nov ERR171270, version 2.01: 30 reactions and 46 genes.

- Water + Salicin 6-phosphate -> 2-(Hydroxymethyl)phenol + D-Glucose 6-phosphate in the cytosol. 6-phospho-beta-glucosidase (EC 3.2.1.86), encoded by ERR171270.contigs.RAST.CDS.1567 or ERR171270.contigs.RAST.CDS.576 or ERR171270.contigs.RAST.CDS.1280 or ERR171270.contigs.RAST.CDS.1177 or ERR171270.contigs.RAST.CDS.1666 or ERR171270.contigs.RAST.CDS.237 or ERR171270.contigs.RAST.CDS.1667 or ERR171270.contigs.RAST.CDS.2910 or ERR171270.contigs.RAST.CDS.3102 or ERR171270.contigs.RAST.CDS.1090 or ERR171270.contigs.RAST.CDS.2458 or ERR171270.contigs.RAST.CDS.755 or ERR171270.contigs.RAST.CDS.642 or ERR171270.contigs.RAST.CDS.1186 or ERR171270.contigs.RAST.CDS.2114 or ERR171270.contigs.RAST.CDS.1698 or ERR171270.contigs.RAST.CDS.3198 or ERR171270.contigs.RAST.CDS.3252 or ERR171270.contigs.RAST.CDS.1608. MetaNetX MNXR68225.
- D-Glucose 6-phosphate <-> beta-D-glucose 6-phosphate in the cytosol. alpha-D-Glucose 6-phosphate ketol-isomerase (EC 5.3.1.9), encoded by ERR171270.contigs.RAST.CDS.1017. MetaNetX MNXR69084.
- beta-D-glucose 6-phosphate <-> D-Fructose 6-phosphate in the cytosol. beta-D-Glucose 6-phosphate ketol-isomerase (EC 5.3.1.9), encoded by ERR171270.contigs.RAST.CDS.1017. MetaNetX MNXR82946.
- ATP + D-Fructose 6-phosphate -> ADP + D-Fructose 1,6-bisphosphate + proton in the cytosol. Phosphofructokinase (EC 2.7.1.11), encoded by ERR171270.contigs.RAST.CDS.2788 or ERR171270.contigs.RAST.CDS.589. MetaNetX MNXR102507.
- D-Fructose 1,6-bisphosphate <-> Dihydroxyacetone phosphate + Glyceraldehyde 3-phosphate in the cytosol. Fructose-Bisphosphate Aldolase (EC 4.1.2.13), encoded by ERR171270.contigs.RAST.CDS.409. Rhea 14732; KEGG R01068; MetaNetX MNXR99459.
- Dihydroxyacetone phosphate <-> Glyceraldehyde 3-phosphate in the cytosol. Triose-Phosphate Isomerase (EC 5.3.1.1), encoded by ERR171270.contigs.RAST.CDS.349. KEGG R01015; MetaNetX MNXR104918.
- Glyceraldehyde 3-phosphate + Nicotinamide adenine dinucleotide + hydrogenphosphate <-> 3-Phospho-D-glyceroyl phosphate + proton + Nicotinamide adenine dinucleotide - reduced in the cytosol. Glyceraldehyde-3-Phosphate Dehydrogenase (EC 1.2.1.12, 1.2.1.59), encoded by ERR171270.contigs.RAST.CDS.352. Rhea 10303; KEGG R01061; MetaNetX MNXR100040.
- 3-Phospho-D-glyceroyl phosphate + Water -> 3-Phospho-D-glycerate + proton + hydrogenphosphate in the cytosol. Acylphosphatase (EC 3.6.1.7), encoded by ERR171270.contigs.RAST.CDS.1410. KEGG R01515; MetaNetX MNXR95410.
- 3-Phospho-D-glycerate + ATP <-> 3-Phospho-D-glyceroyl phosphate + ADP in the cytosol. Phosphoglycerate Kinase (EC 2.7.2.3), encoded by ERR171270.contigs.RAST.CDS.351. Rhea 14804; KEGG R01512; MetaNetX MNXR102538.
- D-Glycerate 2-phosphate <-> 3-Phospho-D-glycerate in the cytosol. Phosphoglycerate Mutase (EC 5.4.2.1, 5.4.2.11, 5.4.2.12), encoded by ERR171270.contigs.RAST.CDS.2941 or ERR171270.contigs.RAST.CDS.348. Rhea 15904; KEGG R01518; MetaNetX MNXR102547.
- D-Glucose 6-phosphate <-> D-Fructose 6-phosphate in the cytosol. Glucose-6-Phosphate Isomerase (EC 5.3.1.9), encoded by ERR171270.contigs.RAST.CDS.1017. MetaNetX MNXR102535.
- D-Glucose 1-phosphate <-> D-Glucose 6-phosphate in the cytosol. Phosphoglucomutase (EC 5.4.2.2, 5.4.2.5, 5.4.2.8), encoded by ERR171270.contigs.RAST.CDS.2006. KEGG R08639; MetaNetX MNXR102548.
- Water + Salicin 6-phosphate -> 2-(Hydroxymethyl)phenol + beta-D-glucose 6-phosphate in the cytosol. Salicin 6 phosphate glucohydrolase (EC 3.2.1.86), encoded by ERR171270.contigs.RAST.CDS.237 or ERR171270.contigs.RAST.CDS.576 or ERR171270.contigs.RAST.CDS.1567 or ERR171270.contigs.RAST.CDS.1666 or ERR171270.contigs.RAST.CDS.1177 or ERR171270.contigs.RAST.CDS.1280 or ERR171270.contigs.RAST.CDS.1186 or ERR171270.contigs.RAST.CDS.3252 or ERR171270.contigs.RAST.CDS.1608 or ERR171270.contigs.RAST.CDS.3198 or ERR171270.contigs.RAST.CDS.2114 or ERR171270.contigs.RAST.CDS.1698 or ERR171270.contigs.RAST.CDS.2910 or ERR171270.contigs.RAST.CDS.1667 or ERR171270.contigs.RAST.CDS.755 or ERR171270.contigs.RAST.CDS.2458 or ERR171270.contigs.RAST.CDS.642 or ERR171270.contigs.RAST.CDS.1090 or ERR171270.contigs.RAST.CDS.3102. MetaNetX MNXR54928.
- Arbutin 6-phosphate + Water -> D-Glucose 6-phosphate + Hydroquinone in the cytosol. Arbutin 6-phosphate glucohydrolase (EC 3.2.1.86), encoded by ERR171270.contigs.RAST.CDS.642 or ERR171270.contigs.RAST.CDS.2458 or ERR171270.contigs.RAST.CDS.755 or ERR171270.contigs.RAST.CDS.3102 or ERR171270.contigs.RAST.CDS.1090 or ERR171270.contigs.RAST.CDS.1667 or ERR171270.contigs.RAST.CDS.2910 or ERR171270.contigs.RAST.CDS.3252 or ERR171270.contigs.RAST.CDS.1608 or ERR171270.contigs.RAST.CDS.1698 or ERR171270.contigs.RAST.CDS.2114 or ERR171270.contigs.RAST.CDS.3198 or ERR171270.contigs.RAST.CDS.1186 or ERR171270.contigs.RAST.CDS.1666 or ERR171270.contigs.RAST.CDS.1177 or ERR171270.contigs.RAST.CDS.1280 or ERR171270.contigs.RAST.CDS.576 or ERR171270.contigs.RAST.CDS.1567 or ERR171270.contigs.RAST.CDS.237. MetaNetX MNXR80352.
- Arbutin 6-phosphate + Water -> beta-D-glucose 6-phosphate + Hydroquinone in the cytosol. Arbutin 6-phosphate glucohydrolase (EC 3.2.1.86), encoded by ERR171270.contigs.RAST.CDS.237 or ERR171270.contigs.RAST.CDS.1666 or ERR171270.contigs.RAST.CDS.1177 or ERR171270.contigs.RAST.CDS.1280 or ERR171270.contigs.RAST.CDS.576 or ERR171270.contigs.RAST.CDS.1567 or ERR171270.contigs.RAST.CDS.3252 or ERR171270.contigs.RAST.CDS.1608 or ERR171270.contigs.RAST.CDS.2114 or ERR171270.contigs.RAST.CDS.1698 or ERR171270.contigs.RAST.CDS.3198 or ERR171270.contigs.RAST.CDS.1186 or ERR171270.contigs.RAST.CDS.642 or ERR171270.contigs.RAST.CDS.2458 or ERR171270.contigs.RAST.CDS.755 or ERR171270.contigs.RAST.CDS.3102 or ERR171270.contigs.RAST.CDS.1090 or ERR171270.contigs.RAST.CDS.1667 or ERR171270.contigs.RAST.CDS.2910. MetaNetX MNXR79708.
- Ethanol + Nicotinamide adenine dinucleotide <-> Acetaldehyde + proton + Nicotinamide adenine dinucleotide - reduced in the cytosol. alcohol dehydrogenase (ethanol) (EC 1.1.1.1, 1.1.1.71), encoded by ERR171270.contigs.RAST.CDS.41. Rhea 25293; KEGG R00754; MetaNetX MNXR95725.
- Acetaldehyde + Water + Nicotinamide adenine dinucleotide -> Acetate + 2 proton + Nicotinamide adenine dinucleotide - reduced in the cytosol. Aldehyde Dehydrogenase (Acetaldehyde, NAD) (EC 1.2.1.3, 1.2.1.5), encoded by ERR171270.contigs.RAST.CDS.528. Rhea 25297; KEGG R00710; MetaNetX MNXR95749.
- Acetate + ATP + Coenzyme A -> Acetyl-CoA + AMP + Diphosphate in the cytosol. Acetyl Coenzyme A Synthetase (EC 6.2.1.1), no gene assigned. Rhea 23179; KEGG R00235; MetaNetX MNXR95413.
- 6-Phospho-beta-D-glucosyl-(1,4)-D-glucose + Water -> D-Glucose 6-phosphate + D-glucose in the cytosol. 6-phospho-beta-glucosidase (EC 3.2.1.86), encoded by ERR171270.contigs.RAST.CDS.1567 or ERR171270.contigs.RAST.CDS.576 or ERR171270.contigs.RAST.CDS.1280 or ERR171270.contigs.RAST.CDS.1177 or ERR171270.contigs.RAST.CDS.1666 or ERR171270.contigs.RAST.CDS.237 or ERR171270.contigs.RAST.CDS.1667 or ERR171270.contigs.RAST.CDS.2910 or ERR171270.contigs.RAST.CDS.3102 or ERR171270.contigs.RAST.CDS.1090 or ERR171270.contigs.RAST.CDS.2458 or ERR171270.contigs.RAST.CDS.755 or ERR171270.contigs.RAST.CDS.642 or ERR171270.contigs.RAST.CDS.1186 or ERR171270.contigs.RAST.CDS.2114 or ERR171270.contigs.RAST.CDS.1698 or ERR171270.contigs.RAST.CDS.3198 or ERR171270.contigs.RAST.CDS.1608 or ERR171270.contigs.RAST.CDS.3252. MetaNetX MNXR93692.
- beta D-glucose <-> D-glucose in the cytosol. aldose 1-epimerase (glucose), reversible (EC 5.1.3.3), encoded by ERR171270.contigs.RAST.CDS.2806. MetaNetX MNXR93728.
- ATP + D-glucose -> ADP + D-Glucose 6-phosphate + proton in the cytosol. Hexokinase (D-Glucose:ATP) (EC 2.7.1.1, 2.7.1.2), no gene assigned. Rhea 17828; KEGG R00299; MetaNetX MNXR100612.
- D-Glycerate 2-phosphate <-> Water + Phosphoenolpyruvate in the cytosol. Enolase (EC 4.2.1.11), encoded by ERR171270.contigs.RAST.CDS.2138 or ERR171270.contigs.RAST.CDS.342. Rhea 10167; KEGG R00658; MetaNetX MNXR97932.
- ADP + proton + Phosphoenolpyruvate -> ATP + Pyruvate in the cytosol. Pyruvate Kinase (EC 2.7.1.40), encoded by ERR171270.contigs.RAST.CDS.2914 or ERR171270.contigs.RAST.CDS.588 or ERR171270.contigs.RAST.CDS.3154. Rhea 18160; KEGG R00200; MetaNetX MNXR103371.
- L-lactate + Nicotinamide adenine dinucleotide <-> proton + Nicotinamide adenine dinucleotide - reduced + Pyruvate in the cytosol. L-Lactate Dehydrogenase (EC 1.1.1.27), encoded by ERR171270.contigs.RAST.CDS.2751 or ERR171270.contigs.RAST.CDS.1. Rhea 23447; KEGG R00703; MetaNetX MNXR101040.
- ATP + hydrogenphosphate + Pyruvate -> AMP + proton + Phosphoenolpyruvate + Diphosphate in the cytosol. Pyruvate,phosphate dikinase. (EC 2.7.9.1), encoded by ERR171270.contigs.RAST.CDS.1393. MetaNetX MNXR4389.
- ATP + D-Fructose 1-phosphate -> ADP + D-Fructose 1,6-bisphosphate + proton in the cytosol. fructose-1-phosphate kinase (EC 2.7.1.56), encoded by ERR171270.contigs.RAST.CDS.1500 and ERR171270.contigs.RAST.CDS.2919. MetaNetX MNXR2301.
- ATP + D-Glucose 1-phosphate + proton -> ADP alpha-D-glucoside(2-) + Diphosphate in the cytosol. glucose-1-phosphate adenylyltransferase (EC 2.7.7.27), encoded by ERR171270.contigs.RAST.CDS.4 and ERR171270.contigs.RAST.CDS.5. MetaNetX MNXR33815.
- dihydrolipoamide + Nicotinamide adenine dinucleotide -> proton + lipoamide + Nicotinamide adenine dinucleotide - reduced in the cytosol. pyruvate dehydrogenase (dihydrolipoamide dehydrogenase) (EC 1.8.1.4), encoded by ERR171270.contigs.RAST.CDS.693. MetaNetX MNXR55548.
- ATP + D-Tagatose 6-phosphate -> ADP + proton + D-Tagatose 1,6-biphosphate in the cytosol. Phosphofructokinase (EC 2.7.1.11), encoded by (ERR171270.contigs.RAST.CDS.1500 and ERR171270.contigs.RAST.CDS.2919) or (ERR171270.contigs.RAST.CDS.589 or ERR171270.contigs.RAST.CDS.2788). MetaNetX MNXR4173.
- D-Glyceraldehyde + Water + Nicotinamide adenine dinucleotide <-> D-glycerate + 2 proton + Nicotinamide adenine dinucleotide - reduced in the cytosol. D-Glyceraldehyde:NAD+ Oxidoreductase Ec:1.2.1.3, encoded by ERR171270.contigs.RAST.CDS.528. MetaNetX MNXR2740.

Genes: ERR171270.contigs.RAST.CDS.1567, ERR171270.contigs.RAST.CDS.576, ERR171270.contigs.RAST.CDS.1280, ERR171270.contigs.RAST.CDS.1177, ERR171270.contigs.RAST.CDS.1666, ERR171270.contigs.RAST.CDS.237, ERR171270.contigs.RAST.CDS.1667, ERR171270.contigs.RAST.CDS.2910, ERR171270.contigs.RAST.CDS.3102, ERR171270.contigs.RAST.CDS.1090, ERR171270.contigs.RAST.CDS.2458, ERR171270.contigs.RAST.CDS.755, ERR171270.contigs.RAST.CDS.642, ERR171270.contigs.RAST.CDS.1186, ERR171270.contigs.RAST.CDS.2114, ERR171270.contigs.RAST.CDS.1698, ERR171270.contigs.RAST.CDS.3198, ERR171270.contigs.RAST.CDS.3252, ERR171270.contigs.RAST.CDS.1608, ERR171270.contigs.RAST.CDS.1410, ERR171270.contigs.RAST.CDS.41, ERR171270.contigs.RAST.CDS.528, ERR171270.contigs.RAST.CDS.2138, ERR171270.contigs.RAST.CDS.342, ERR171270.contigs.RAST.CDS.409, ERR171270.contigs.RAST.CDS.1500, ERR171270.contigs.RAST.CDS.2919, ERR171270.contigs.RAST.CDS.1017, ERR171270.contigs.RAST.CDS.2806, ERR171270.contigs.RAST.CDS.352, ERR171270.contigs.RAST.CDS.4, ERR171270.contigs.RAST.CDS.5, ERR171270.contigs.RAST.CDS.2751, ERR171270.contigs.RAST.CDS.1, ERR171270.contigs.RAST.CDS.693, ERR171270.contigs.RAST.CDS.2788, ERR171270.contigs.RAST.CDS.589, ERR171270.contigs.RAST.CDS.351, ERR171270.contigs.RAST.CDS.2941, ERR171270.contigs.RAST.CDS.348, ERR171270.contigs.RAST.CDS.2006, ERR171270.contigs.RAST.CDS.1393, ERR171270.contigs.RAST.CDS.2914, ERR171270.contigs.RAST.CDS.588, ERR171270.contigs.RAST.CDS.3154, ERR171270.contigs.RAST.CDS.349

Subsystem: Glycolysis/gluconeogenesis